Lysine degradation in an organism or community that the file does not name
Subsystem of metaCyc (sthiele/pyasp), a genome-scale metabolic model of an organism or community that the file does not name. It holds 3 reactions.
The model file names no subsystems; reactions are grouped by the subsystem or pathway that their identifiers have in BiGG, VMH, KEGG or MetaCyc, so a group may be only a fragment of its pathway.

1. L-2-Aminoadipate-6-semialdehyde:NAD+ 6-oxidoreductase (ALLYSINE-DEHYDROG-RXN)
   2-aminoadipate-6-semialdehyde: C6H10NO3 + H2O: H2O + NAD+: C21H26N7O14P2 <-> H+: H + 2-aminoadipate: C6H10NO4 + NADH: C21H27N7O14P2  (CCO-CYTOSOL)

2. N2-(D-1-carboxylethyl)-L-lysine:NADP+ oxidoreductase (D-LYSOPINE-DEHYDROGENASE-RXN)
   H2O: H2O + NADP+: C21H25N7O17P3 + N2-(D-1-Carboxyethyl)-L-lysine: C9H18N2O4 <-> H+: H + NADPH: C21H26N7O17P3 + pyruvate: C3H3O3 + L-lysine: C6H15N2O2  (CCO-CYTOSOL)

3. D-2,6-Diaminohexanoic acid 5,6-aminomutase (D-LYSINE-56-AMINOMUTASE-RXN)
   D-lysine: C6H15N2O2 <-> 2,5-diaminohexanoate: C6H15N2O2  (CCO-CYTOSOL)